One subsystem of SRR9206195.asm1 (Gibbons-Lab/2021_microbiome_course_data), a genome-scale metabolic model of an organism or community that the file does not name: 5 reactions and 5 genes.
The model file names no subsystems; reactions are grouped by the subsystem or pathway that their identifiers have in BiGG, VMH, KEGG or MetaCyc, so a group may be only a fragment of its pathway.

1. L Alaninylglutamate  LalaLglu  transport via ABC system  periplasm
   L-alanine-L-glutamate [periplasm] + ATP [cytosol] + H2O [cytosol] => L-alanine-L-glutamate [cytosol] + ADP [cytosol] + H+ [cytosol] + Phosphate [cytosol]
   Genes: k141_66_476

2. Carnosine transport via ABC system  periplasm
   ATP [cytosol] + L-Carnosine [periplasm] + H2O [cytosol] => ADP [cytosol] + L-Carnosine [cytosol] + H+ [cytosol] + Phosphate [cytosol]
   Genes: k141_66_476

3. Phenylacetaldehyde transport via ABC system  periplasm
   ATP [cytosol] + H2O [cytosol] + Phenylacetaldehyde [periplasm] => ADP [cytosol] + H+ [cytosol] + Phenylacetaldehyde [cytosol] + Phosphate [cytosol]
   Genes: k141_25_72

4. Urea transport via ABC system (periplasm)
   ATP [cytosol] + H2O [cytosol] + Urea [periplasm] => ADP [cytosol] + H+ [cytosol] + Phosphate [cytosol] + Urea [cytosol]
   Genes: (k141_65_15 and k141_70_16) or (k141_66_88 and k141_70_16)
   Rhea 32803, 32804; MetaNetX MNXR105155

5. Pentanesulfonate transport via ABC system  periplasm
   ATP [cytosol] + H2O [cytosol] + Pentanesulfonate [periplasm] => ADP [cytosol] + H+ [cytosol] + Pentanesulfonate [cytosol] + Phosphate [cytosol]
   Genes: k141_70_16
   MetaNetX MNXR105297

Genes: k141_66_476, k141_25_72, k141_65_15, k141_70_16, k141_66_88

Subsystem: Transport, ABC system